Sulfur metabolism in Lactobacillus paracasei UCD174
Subsystem of AGORA2 Lactobacillus paracasei UCD174, a genome-scale metabolic model of Lactobacillus paracasei UCD174, version 2.01. It holds 8 reactions and 11 genes.
Reactions are grouped by the subsystem they have in other AGORA2 strains.

reaction | equation | compartment | EC | gene rule | PMID
S-Alkyl-L-cysteine S-oxide alkyl-sulfenate-lyase | S-Alkyl-L-cysteine S-oxide <-> 2-aminoacrylic acid + Alkyl sulfenate | cytoplasm | - | LCAUCD174_RS09955 | -
thiol-containing-reductant:hydroperoxide oxidoreductase | 2 Aryl thiol + Hydroperoxide <-> H2O + alcohol + Oxidized thiol-containing reductant (R-S-S-R) | cytoplasm | - | WP_003567571.1 | -
2-mercaptoethanesulfonate,acetoacetate:NADP+ oxidoreductase | Acetoacetate + Coenzyme M + NADP+ <-> CO2 + NADPH + 2-(2-Oxopropylthio)ethanesulfonate | cytoplasm | - | WP_003564228.1 | -
S-Methyl-3-phospho-1-thio-D-glycerate phosphohydrolase | H2O + S-Methyl-3-phospho-1-thio-D-glycerate <-> H+ + S-Methyl-1-thio-D-glycerate + phosphate | cytoplasm | - | LCAUCD174_RS10670 | -
Thiosulfate reductase (2-demethylmenaquinone) | 2-Demethylmenaquinol 8 [cytoplasm] + thiosulfate(2-) [extracellular] -> 2-Demethylmenaquinone 8 [cytoplasm] + Hydrogen sulfide [extracellular] + Sulfite [extracellular] | several | - | - | -
Thioredoxin reductase (EC 1.8.1.9) | H+ + NADPH + Oxidized thioredoxin <-> NADP+ + Reduced thioredoxin | cytoplasm | 1.8.1.9 | LCAUCD174_RS09685 or LCAUCD174_RS10345 | -
Thiosulfate thiol sulfurtransferase | 2 Reduced glutathione + thiosulfate(2-) <-> Oxidized glutathione + Hydrogen sulfide + Sulfite | cytoplasm | - | WP_003565195.1 or WP_003594266.1 or LCAUCD174_RS08035 or WP_003594368.1 or WP_003574915.1 | -
Sulfite reductase (ferredoxin) | 3 Oxidized ferredoxin + 3 H2O + Hydrogen sulfide <-> 3 Reduced ferredoxin + 2 H+ + Sulfite | cytoplasm | 1.8.7.1 | - | -

Genes: LCAUCD174_RS09955, WP_003567571.1, WP_003564228.1, LCAUCD174_RS10670, LCAUCD174_RS09685, LCAUCD174_RS10345, WP_003565195.1, WP_003594266.1, LCAUCD174_RS08035, WP_003594368.1, WP_003574915.1